# Acarbose and validamycin biosynthesis - Rhodococcus sp. M8-50
KEGG pathway rhos00525
Organism: Rhodococcus sp. M8-50 (Prokaryotes > Bacteria > Actinomycetota > Rhodococcus)
Derived from the reference map by orthology, which does not show that the pathway is active here.
Only part of this genome's gene assignments is listed here.
Class: Metabolism > Biosynthesis of other secondary metabolites

Reactions:
  D-Glucose 1-phosphate => dTDP-glucose. dTTP + D-Glucose 1-phosphate <=> Diphosphate + dTDP-glucose (R02328, EC 2.7.7.24). Catalysed by glucose-1-phosphate thymidylyltransferase: rfbA (QWW67_18915).
  dTDP-glucose => dTDP-4-oxo-6-deoxy-D-glucose. dTDP-glucose <=> dTDP-4-oxo-6-deoxy-D-glucose + H2O (R06513, EC 4.2.1.46). Catalysed by dTDP-glucose 4,6-dehydratase: rfbB (QWW67_18920).
